AGORA2 Acinetobacter lwoffii CIP 70 31: D-Arginine and D-ornithine metabolism
Organism: Acinetobacter lwoffii CIP 70 31
3 reactions and 3 genes.

reaction | equation | compartment | EC | gene rule | PMID
ORNR: Ornithine racemase | Ornithine <-> D-ornithinium(1+) | cytosol | - | F924_RS11465 or F924_RS17405 | -
TDAPNTOR: D-threo-2,4-diaminopentanoate:NAD+ oxidoreductase (deaminating) | 2,4-Diaminopentanoate + H2O + NAD+ <-> 2-Amino-4-oxopentanoate + H+ + NADH + Ammonium | cytosol | - | WP_004279649.1 | -
TDAPOR: D-threo-2,4-diaminopentanoate:NADP+ oxidoreductase(phosphorylating) | 2,4-Diaminopentanoate + H2O + NADP+ <-> 2-Amino-4-oxopentanoate + H+ + NADPH + Ammonium | cytosol | - | WP_004279649.1 | -

Genes: F924_RS11465, F924_RS17405, WP_004279649.1